One subsystem of Path2Models BMID000000140666, a genome-scale metabolic model of Kribbella flavida (strain DSM 17836 / JCM 10339 / NBRC 14399): 3 reactions and 2 genes.
The model assigns no subsystems; reactions are grouped by the KEGG pathway of their KEGG reaction, so a group may be only a fragment of its pathway. Arrows are two-way because the pipeline did not curate directions.

1. 1-Acyl-glycerone-3-phosphate:long-chain-alcohol O-3-phospho-2-oxopropanyltransferase, EC 2.5.1.26
   1-acylglycerone 3-phosphate + fatty alcohol <-> Long-chain acid anion + O-alkylglycerone phosphate  (intracellular)
   Genes: Kfla_0026

2. Plasmenylethanolamine ethanolamine phosphohydrolase, EC 3.1.4.3
   H(+) + phosphoethanolamine + 1-O-(alk-1-enyl)-2-O-acylglycerol <-> 1-(alk-1-enyl)-2-acyl-sn-glycero-3-phosphoethanolamine + H2O  (intracellular)
   Genes: Kfla_2643

3. R07384, EC 2.7.8.1
   H(+) + 1-(alk-1-enyl)-2-acyl-sn-glycero-3-phosphoethanolamine + CMP <-> 1-O-(alk-1-enyl)-2-O-acylglycerol + CDP-ethanolamine(1-)  (intracellular)
   Genes: Kfla_2643

Genes: Kfla_0026, Kfla_2643

Subsystem: Ether lipid metabolism